# Cardiolipin Biosynthesis CL(i-13:0/17:0/a-21:0/i-22:0) (SMP0317355)

Organism: Mus musculus
Category: Metabolite Pathway / Metabolic

## Summary
Cardiolipin (CL) is an important component of the inner mitochondrial membrane where it constitutes about 20% of the total lipid composition. It is essential for the optimal function of numerous enzymes that are involved in mitochondrial energy metabolism (Wikipedia). Cardiolipin biosynthesis occurs mainly in the mitochondria, but there also exists an alternative synthesis route for CDP-diacylglycerol that takes place in the endoplasmic reticulum. This second route may supplement this pathway. All membrane-localized enzymes are coloured dark green in the image. First, dihydroxyacetone phosphate (or glycerone phosphate) from glycolysis is used by the cytosolic enzyme glycerol-3-phosphate dehydrogenase [NAD(+)] to synthesize sn-glycerol 3-phosphate. Second, the mitochondrial outer membrane enzyme glycerol-3-phosphate acyltransferase esterifies an acyl-group to the sn-1 position of sn-glycerol 3-phosphate to form 1-acyl-sn-glycerol 3-phosphate (lysophosphatidic acid or LPA). Third, the enzyme 1-acyl-sn-glycerol-3-phosphate acyltransferase converts LPA into phosphatidic acid (PA or 1,2-diacyl-sn-glycerol 3-phosphate) by esterifying an acyl-group to the sn-2 position of the glycerol backbone. PA is then transferred to the inner mitochondrial membrane to continue cardiolipin synthesis. Fourth, magnesium-dependent phosphatidate cytidylyltransferase catalyzes the conversion of PA into CDP-diacylglycerol. Fifth, CDP-diacylglycerol--glycerol-3-phosphate 3-phosphatidyltransferase synthesizes phosphatidylglycerophosphate (PGP). Sixth, phosphatidylglycerophosphatase and protein-tyrosine phosphatase dephosphorylates PGP to form phosphatidylglycerol (PG). Last, cardiolipin synthase catalyzes the synthesis of cardiolipin by transferring a phosphatidyl group from a second CDP-diacylglycerol to PG. It requires a divalent metal cation cofactor.

## Proteins
Glycerol-3-phosphate dehydrogenase [NAD(+)], cytoplasmic (Gpd1, P13707); Glycerol-3-phosphate dehydrogenase [NAD(+)], cytoplasmic (Gpd1, Q5DTS5); 1-Acyl-sn-glycerol-3-phosphate acyltransferase epsilon (Agpat5, Q9D1E8); 1-acyl-sn-glycerol-3-phosphate acyltransferase epsilon (Agpat5, Q8CGN6); Phosphatidate cytidylyltransferase 2 (Cds2, Q99L43); Phosphatidate cytidylyltransferase 2 (Cds2, Q6NSU1); CDP-diacylglycerol--glycerol-3-phosphate 3-phosphatidyltransferase, mitochondrial (Pgs1, Q8BHF7); CDP-diacylglycerol--glycerol-3-phosphate 3-phosphatidyltransferase, mitochondrial (Pgs1, Q8R4R7); Phosphatidylglycerophosphatase and protein-tyrosine phosphatase 1 (Ptpmt1, Q66GT5); Phosphatidylglycerophosphatase and protein-tyrosine phosphatase 1 (Ptpmt1, Q9D622); Glycerol-3-phosphate acyltransferase; Cardiolipin synthase

## Genes in the diagram
Gpam, Crls1

## Metabolites
CDP-DG(a-21:0/i-22:0); Coenzyme A; Cytidine monophosphate; Cytidine triphosphate; Dihydroxyacetone phosphate; Glycerol 3-phosphate; Heptadecanoyl-CoA; Hydrogen Ion; Isotridecanoyl-CoA; LysoPA(i-13:0/0:0); NAD; NADH; PG(16:0/16:0); Phosphate; Pyrophosphate; Water

## Reactions among these elements
1. Dihydroxyacetone phosphate + NADH => Glycerol 3-phosphate + NAD; catalyst: Glycerol-3-phosphate dehydrogenase [NAD(+)], cytoplasmic (Gpd1)
2. Isotridecanoyl-CoA + Glycerol 3-phosphate => Coenzyme A + LysoPA(i-13:0/0:0); catalyst: Glycerol-3-phosphate acyltransferase

## References
PMID 3027100, PMID 3755721, PMID 3015943, PMID 1721057, PMID 16682971, PMID 16141072